KBase model GCF_000013105.1: Alternate Carbon Metabolism
Organism: Moorella thermoacetica ATCC 39073
4 reactions and 3 genes.
The model file names no subsystems; reactions are grouped by the subsystem or pathway that their identifiers have in BiGG, VMH, KEGG or MetaCyc, so a group may be only a fragment of its pathway.

reaction | equation | compartment | EC | gene rule | PMID
Glycolate oxidase | Glycolate + Ubiquinone-8 <=> Glyoxalate + Ubiquinol-8 | cytosol | - | Moth_0038 and Moth_0039 | -
Glycolate oxidase | Glycolate + Menaquinone 8 => Glyoxalate + Menaquinol 8 | cytosol | - | Moth_0038 and Moth_0039 | -
Glycolate oxidase | Glycolate + 2-Demethylmenaquinone 8 => Glyoxalate + 2-Demethylmenaquinol 8 | cytosol | - | Moth_0038 and Moth_0039 | -
Amylomaltase (maltohexaose) | Maltose + Maltohexaose <=> D-Glucose + Maltoheptaose | cytosol | 2.4.1.25 | Moth_1850 | -

Genes: Moth_0038, Moth_0039, Moth_1850